CoA synthesis in Lactobacillus salivarius HO66, ATCC 11741
Subsystem of AGORA 1.03 Lactobacillus salivarius HO66, ATCC 11741, a genome-scale metabolic model of Lactobacillus salivarius HO66, ATCC 11741. It holds 8 reactions and 6 genes.

1. acyl-carrier protein synthase, EC 2.7.8.7
   apoprotein + CoA -> acyl carrier protein + H+ + adenosine 3,5-bismonophosphate(4-)  (cytosol)
   Genes: 525364.3.peg.380

2. 2 dehydropantoate 2 reductase
   2-Dehydropantoate + H+ + NADPH <-> NADP+ + (R)-Pantoate  (cytosol)
   Genes: 525364.3.peg.1663

3. Pantothenate Kinase, EC 2.7.1.33
   ATP + (R)-Pantothenate -> D-4-Phosphopantothenate + ADP + H+  (cytosol)
   Genes: 525364.3.peg.1508

4. Phosphopantothenate-Cysteine Ligase, EC 6.3.2, 6.3.2.5
   D-4-Phosphopantothenate + ATP + L-cysteine -> N-((R)-4-Phosphopantothenoyl)-L-cysteine + AMP + H+ + Diphosphate  (cytosol)
   Genes: 525364.3.peg.649

5. Phosphopantothenoylcysteine Decarboxylase, EC 4.1.1.36
   N-((R)-4-Phosphopantothenoyl)-L-cysteine + H+ -> CO2 + Pantetheine 4-phosphate  (cytosol)
   Genes: 525364.3.peg.649

6. Phosphopantetheine Adenylyltransferase (Ec 2.7.7.3)
   ATP + H+ + Pantetheine 4-phosphate -> Dephospho-CoA + Diphosphate  (cytosol)
   Genes: 525364.3.peg.701

7. Dephospho Coenzyme A Kinase, EC 2.7.1.24
   ATP + Dephospho-CoA -> ADP + CoA + H+  (cytosol)
   Genes: 525364.3.peg.533

8. (R)-4-Phosphopantothenate:L-Cysteine Ligase Ec:6.3.2.5
   D-4-Phosphopantothenate + CTP + L-cysteine -> N-((R)-4-Phosphopantothenoyl)-L-cysteine + CMP + H+ + Diphosphate  (cytosol)
   Genes: 525364.3.peg.649

Genes: 525364.3.peg.380, 525364.3.peg.533, 525364.3.peg.1663, 525364.3.peg.1508, 525364.3.peg.649, 525364.3.peg.701